Reactions with no subsystem in Enterococcus faecalis Com 2
Subsystem of AGORA2 Enterococcus faecalis Com 2, a genome-scale metabolic model of Enterococcus faecalis Com 2, version 2.01. It holds 11 reactions and 10 genes.

1. ATP synthase (four protons for one ATP) (ATPS4), EC 3.6.3.14
   ADP [cytosol] + 4 H+ [extracellular space] + phosphate [cytosol] → ATP [cytosol] + H2O [cytosol] + 3 H+ [cytosol]
   Genes: UE5_RS14990 and UE5_RS14985 and unknown gene and UE5_RS15005 and unknown gene and UE5_RS14995 and unknown gene and UE5_RS15000 and unknown gene

2. cytochrome oxidase bd (ubiquinol-8: 2 protons) (CYTBD), EC 1.10.3.14
   2 H+ [cytosol] + 0.5 O2 [cytosol] + Ubiquinol-8 [cytosol] → H2O [cytosol] + 2 H+ [extracellular space] + Ubiquinone-8 [cytosol]
   Genes: 1158633.3.1928_19.peg or 1158633.3.1929.peg

3. frdo (FRDO), EC 1.18.1.2
   Reduced ferredoxin + NADP+ → Oxidized ferredoxin + H+ + NADPH  (cytosol)

4. hydrogenase (ubiquinone-8: 2 protons) (HYD1), EC 1.12.99.6
   Hydrogen [cytosol] + 2 H+ [cytosol] + Ubiquinone-8 [cytosol] → 2 H+ [extracellular space] + Ubiquinol-8 [cytosol]
   Genes: unknown genes and UE5_RS13350 and unknown gene

5. NADH dehydrogenase (ubiquinone-8 ) (NADH5), EC 1.6.5.3
   H+ + NADH + Ubiquinone-8 → NAD+ + Ubiquinol-8  (cytosol)
   Genes: UE5_RS05615 or UE5_RS13320

6. cytochrome oxidase bd (menaquinol-8: 2 protons) (CYTBD2), EC 1.10.3.12
   2 H+ [cytosol] + Menaquinol 8 [cytosol] + 0.5 O2 [cytosol] → H2O [cytosol] + 2 H+ [extracellular space] + Menaquinone 8 [cytosol]
   Genes: 1158633.3.1928_19.peg or 1158633.3.1929.peg

7. NADH dehydrogenase (menaquinone-8 & 0 protons) (NADH10), EC 1.6.5.3
   H+ + Menaquinone 8 + NADH → Menaquinol 8 + NAD+  (cytosol)
   Genes: UE5_RS05615 or UE5_RS13320

8. Trimethylamine N-oxide reductase (menaquinol 8) (TMAOR1), EC 1.6.6.9
   H+ + Menaquinol 8 + Trimethylamine N-oxide → H2O + Menaquinone 8 + trimethylamine  (cytosol)

9. bio1
   0.0079397 10-Formyltetrahydrofolate + 0.0079397 2-Demethylmenaquinone 8 + 0.0079397 5-Methyltetrahydrofolate + 0.0079397 acyl carrier protein + 0.0018061 Peptidoglycan polymer (n subunits) + 0.0079397 Adenosylcobalamin + 0.0018061 Anteisoheptadecanoyllipoteichoic acid (n=24), linked, unsubstituted + 0.0018061 Anteisoheptadecanoyllipoteichoic acid (n=24), linked, N-acetyl-D-glucosamine + 0.0018061 Anteisoheptadecanoyllipoteichoic acid (n=24), linked, D-alanine substituted + 0.0018061 Anteisoheptadecanoyllipoteichoic acid (n=24), linked, glucose substituted + 0.26756 L-alanine + 0.0079397 S-Adenosyl-L-methionine + 0.1934 L-arginine + 0.14833 L-asparagine + 0.14833 L-aspartate + 41.2914 ATP + 0.0079397 calcium(2+) + 0.0079397 Chloride + 0.0085871 cardiolipin (tetraoctadecanoyl, n-C18:0) + 0.0085871 cardiolipin (14-methyl-hexadecanoyl, anteiso-C17) + 0.0085871 cardiolipin (15-methyl-hexadecanoyl, iso-C17) + 0.0079397 CoA + 0.0079397 Co2+ + 0.026124 CTP + 0.0079397 Cu2+ + 0.056954 L-cysteine + 0.016798 dATP + 0.010079 dCTP + 0.010079 dGTP + DNA replication + 0.016798 dTTP + 0.0079397 FAD + 0.0079397 Fe2+ + 0.0079397 Fe3+ + 0.261 L-glutamine + 0.261 L-glutamate + 0.40933 Glycine + 0.0018061 glycerol teichoic acid (n=45), linked, unsubstituted + 0.0018061 glycerol teichoic acid (n=45), linked, D-ala substituted + 0.0018061 glycerol teichoic acid (n=45), linked, glucose substituted + 0.0079397 Reduced glutathione + 0.042403 GTP + 41.257 H+ + 0.081948 L-histidine + 0.0018061 Isoheptadecanoyllipoteichoic acid (n=24), linked, unsubstituted + 0.0018061 Isoheptadecanoyllipoteichoic acid (n=24), linked, N-acetyl-D-glucosamine + 0.0018061 Isoheptadecanoyllipoteichoic acid (n=24), linked, D-alanine substituted + 0.0018061 Isoheptadecanoyllipoteichoic acid (n=24), linked, glucose substituted + 0.27043 L-isoleucine + 0.0079397 potassium + 0.34746 L-leucine + 0.3237 L-lysine + 0.1135 L-methionine + 0.0079397 magnesium + 0.0079397 Mn2+ + 0.0079397 Menaquinone 8 + 0.0079397 NAD+ + 0.0079397 NADP+ + 0.0085871 phosphatidylethanolamine (dioctadecanoyl, n-C18:0) + 0.0085871 Phosphatidylethanolamine (14-methyl-hexadecanoyl, anteiso-C17) + 0.0085871 Phosphatidylethanolamine (15-methyl-hexadecanoyl, iso-C17) + 0.0085871 Phosphatidylglycerol (dioctadecanoyl, n-C18:0) + 0.0085871 Phosphatidylglycerol (14-methyl-hexadecanoyl, anteiso-C17) + 0.0085871 Phosphatidylglycerol (15-methyl-hexadecanoyl, iso-C17) + 0.17619 L-phenylalanine + 0.0079397 Protoheme + 0.16103 L-proline + Protein biosynthesis + 0.0079397 Putrescine + 0.0079397 Pyridoxal 5-phosphate + 0.0079397 Ubiquinone-8 + 0.0079397 Riboflavin + RNA transcription + 0.21675 L-serine + 0.0079397 Siroheme + 0.0079397 sulfate + 0.0079397 Spermidine + 0.0018061 Stearoyllipoteichoic acid (n=24), linked, unsubstituted + 0.0018061 Stearoyllipoteichoic acid (n=24), linked, N-acetyl-D-glucosamine + 0.0018061 Stearoyllipoteichoic acid (n=24), linked, D-alanine substituted + 0.0018061 Stearoyllipoteichoic acid (n=24), linked, glucose substituted + 0.0018061 minor teichoic acid (acetylgalactosamine glucose phosphate, n=30) + 0.0079397 5,6,7,8-Tetrahydrofolate + 0.0079397 Thiamine diphosphate + 0.18684 L-threonine + 0.054496 L-tryptophan + 0.11104 L-tyrosine + 0.0018061 Undecaprenyl diphosphate + 0.028225 UTP + 0.30772 L-valine + 0.0079397 Zinc → 0.0072242 Peptidoglycan polymer (n-1 subunits) + 41.257 ADP + 0.0079397 apoprotein + Produced biomass + 0.0079397 Cobinamide + 0.0079397 5,6-Dimethylbenzimidazole + 45.354 H2O + 41.2491 phosphate + 0.1849 Diphosphate  (cytosol)

10. NADH dehydrogenase (demethylmenaquinone-8 & 0 protons) (NADH9), EC 1.6.5.3
   2-Demethylmenaquinone 8 + H+ + NADH → 2-Demethylmenaquinol 8 + NAD+  (cytosol)
   Genes: UE5_RS13320 or UE5_RS05615

11. Trimethylamine N-oxide reductase (demethylmenaquinol 8) (TMAOR2), EC 1.6.6.9
   2-Demethylmenaquinol 8 + H+ + Trimethylamine N-oxide → 2-Demethylmenaquinone 8 + H2O + trimethylamine  (cytosol)